1263011.0 (lanl/friendlyNets), a genome-scale metabolic model of Firmicutes bacterium CAG:238: subsystems with one or two reactions
The model file names no subsystems; reactions are grouped by the subsystem or pathway that their identifiers have in BiGG, VMH, KEGG or MetaCyc, so a group may be only a fragment of its pathway.

Biosynthesis of siderophore group nonribosomal peptides
1. Isochorismate pyruvate-hydrolase, EC 3.3.2.1
   H2O + Isochorismate -> Pyruvate + 2,3-Dihydroxy-2,3-dihydrobenzoate  (cytosol)
   Genes: CDA91468.1

Benzoate degradation
1. (S)-3-Hydroxybutanoyl-CoA:NADP+ oxidoreductase, EC 1.1.1.157
   NADP + (S)-3-Hydroxybutyryl-CoA <-> NADPH + Acetoacetyl-CoA + H+  (cytosol)
   Genes: CDA89931.1
2. Succinyl-CoA:3-oxoadipate CoA-transferase, EC 2.8.3.6
   Succinyl-CoA + 3-Oxoadipate + 5 H+ <-> 3-Oxoadipyl-CoA + Succinate  (cytosol)
   Genes: CDA91527.1

Pentose and glucuronate interconversions
1. UDP-glucose:NAD+ 6-oxidoreductase, EC 1.1.1.22
   2 NAD + UDP-glucose + H2O <-> 2 NADH + UDPglucuronate + 3 H+  (cytosol)
   Genes: CDA92372.1

Taurine and hypotaurine metabolism
1. ATP:acetate phosphotransferase, EC 2.7.2.1, 2.7.2.15
   ATP + Acetate <-> Acetylphosphate + ADP  (cytosol)
   Genes: CDA90465.1

Phenylalanine metabolism
1. acetaldehyde:NAD+ oxidoreductase (CoA-acetylating), EC 1.2.1.10
   NAD + CoA + Acetaldehyde <-> NADH + Acetyl-CoA + H+  (cytosol)
   Genes: CDA91278.1
2. L-Phenylalanine:2-oxoglutarate aminotransferase, EC 2.6.1.1, 2.6.1.5, 2.6.1.57
   2-Oxoglutarate + L-Phenylalanine <-> Phenylpyruvate + L-Glutamate  (cytosol)
   Genes: CDA91897.1 or CDA90046.1 or CDA89709.1 or CDA91897.1 or CDA90047.1 or CDA91077.1 or CDA90751.1

Fatty Acid Degradation
1. Acetyl-CoA:acetyl-CoA C-acetyltransferase, EC 2.3.1.9
   2 Acetyl-CoA <-> CoA + Acetoacetyl-CoA  (cytosol)
   Genes: CDA91470.1 or CDA91470.1

L-lysine biosynthesis I
1. L-Aspartate-4-semialdehyde hydro-lyase (adding pyruvate and cyclizing), EC 4.2.1.52
   L-Aspartate4-semialdehyde + Pyruvate -> Dihydrodipicolinate + 2 H2O + H+  (cytosol)
   Genes: CDA90467.1

Riboflavin metabolism
1. ATP:riboflavin 5'-phosphotransferase, EC 2.7.1.26
   Riboflavin + ATP -> FMN + ADP + H+  (cytosol)
   Genes: CDA90790.1
2. ATP:FMN adenylyltransferase, EC 2.7.7.2
   ATP + FMN -> FAD + PPi  (cytosol)
   Genes: CDA90790.1

Propanoate metabolism
1. propanoyl-CoA:formate C-propanoyltransferase, EC 2.3.1.-, 2.3.1.54
   2-Oxobutyrate + CoA <-> Formate + Propionyl-CoA  (cytosol)
   Genes: CDA90865.1 or CDA91464.1 or CDA90923.1
2. Acetoacetyl-CoA:acetate CoA-transferase, EC 2.8.3.-, 2.8.3.8
   Acetate + Acetoacetyl-CoA <-> Acetyl-CoA + Acetoacetate  (cytosol)
   Genes: CDA91526.1

Butanoate metabolism
1. Butanoyl-CoA:acetate CoA-transferase, EC 2.8.3.8
   Butyryl-CoA + Acetate <-> Butyrate + Acetyl-CoA  (cytosol)
   Genes: CDA91526.1
2. Acetoacetate:CoA ligase (AMP-forming), EC 6.2.1.16
   ATP + CoA + Acetoacetate -> PPi + AMP + H+ + Acetoacetyl-CoA  (cytosol)
   Genes: CDA91137.1 or CDA89322.1 or CDA90932.1 or CDA92167.1

Aminoacyl-tRNA biosynthesis
1. L-Proline:tRNA(Pro) ligase (AMP-forming), EC 6.1.1.15
   tRNA(Pro) + ATP + L-Proline -> L-Prolyl-tRNA(Pro) + PPi + AMP + 2 H+  (cytosol)
   Genes: CDA89964.1

rubber biosynthesis
1. Farnesyl diphosphate:Isopentenyl diphosphate farnesyl cistransferase, EC 2.5.1.-
   Farnesyldiphosphate + Isopentenyldiphosphate -> trans,trans,cis-Geranylgeranyl diphosphate + PPi + H+  (cytosol)
   Genes: CDA92602.1

Fructose and mannose metabolism
1. D-Fructose 1-phosphate D-glyceraldehyde-3-phosphate-lyase, EC 4.1.2.13
   D-fructose-1-phosphate <-> D-Glyceraldehyde + Glycerone-phosphate  (cytosol)
   Genes: CDA92654.1
2. D-Mannose 6-phosphate 1,6-phosphomutase, EC 5.4.2.8
   D-mannose-6-phosphate <-> D-Mannose1-phosphate  (cytosol)
   Genes: CDA92362.1 or CDA89916.1

Glutathione metabolism
1. L-cysteinylglycine dipeptidase, EC 3.4.11.1, 3.4.11.2, 3.4.11.23
   H2O + Cys-Gly <-> Glycine + L-Cysteine  (cytosol)
   Genes: CDA91944.1

Valine, leucine and isoleucine degradation
1. L-leucine:NAD+ oxidoreductase(deaminating), EC 1.4.1.9
   H2O + NAD + L-Leucine <-> 4MOP + NADH + NH3 + H+  (cytosol)
   Genes: CDA89351.1
2. acetyl-CoA:propanoyl-CoA 2-C-acetyltransferase, EC 2.3.1.16, 2.3.1.9
   Acetyl-CoA + Propionyl-CoA <-> 2-Methylacetoacetyl-CoA + CoA  (cytosol)
   Genes: CDA91470.1

ATP biosynthesis
1. F(1)-ATPase, EC 3.6.3.14, 7.1.2.2
   ADP [cytosol] + Phosphate [cytosol] + 4 H+ [extracellular space] <-> H2O [cytosol] + ATP [cytosol] + 3 H+ [cytosol]
   Genes: CDA90141.1 and CDA90135.1 and CDA90137.1 and CDA90139.1

D-Alanine metabolism
1. alanine racemase, EC 5.1.1.1
   L-Alanine <-> D-Alanine  (cytosol)
   Genes: CDA89882.1
2. D-AlanineD-Alanine ligase (ADP-forming), EC 6.3.2.4
   ATP + 2 D-Alanine -> ADP + Phosphate + H+ + Ala-Ala  (cytosol)
   Genes: CDA89920.1

Thiamine metabolism
1. ATP:thiamine diphosphotransferase, EC 2.7.6.2
   ATP + Thiamin -> TPP + AMP + H+  (cytosol)
   Genes: CDA91616.1
2. 1-Deoxy-D-xylulose-5-phosphate pyruvate-lyase (carboxylating), EC 2.2.1.7
   Pyruvate + H+ + Glyceraldehyde3-phosphate -> CO2 + 1-deoxy-D-xylulose5-phosphate  (cytosol)
   Genes: CDA89651.1

Synthesis and degradation of ketone bodies
1. succinyl-CoA:acetoacetate CoA-transferase, EC 2.8.3.5
   Succinyl-CoA + Acetoacetate <-> Succinate + Acetoacetyl-CoA  (cytosol)
   Genes: CDA91526.1 or CDA91527.1
2. (S)-3-hydroxy-3-methylglutaryl-CoA acetoacetate-lyase (acetyl-CoA-forming), EC 4.1.3.4
   Acetyl-CoA + Acetoacetate -> HMG-CoA  (cytosol)

ophiobolin F biosynthesis
1. geranylgeranyl-diphosphate:isopentenyl-diphosphate transtransferase, EC 2.5.1.81
   Geranylgeranyl diphosphate + Isopentenyldiphosphate -> pendp + PPi + H+  (cytosol)
   Genes: CDA91446.1

enterobacterial common antigen biosynthesis
1. UDP-N-acetyl-D-glucosamine:undecaprenyl-phosphate N-acetyl-D-glucosamine phosphotransferase, EC 2.7.8.33
   UDP-N-acetylglucosamine + Undecaprenylphosphate <-> Undecaprenyl diphospho N-acetyl-glucosamine + UMP  (cytosol)
   Genes: CDA89818.1

long-chain fatty acid activation
1. acyl-coenzyme A ligase, EC 6.2.1.3
   ATP + CoA + ocdca -> strcoa + PPi + AMP + H+  (cytosol)
   Genes: CDA91137.1 or CDA89322.1 or CDA90932.1 or CDA92167.1
2. acyl-coenzyme A ligase, EC 6.2.1.3
   ATP + CoA + Myristic acid -> PPi + AMP + H+ + Myristoyl-CoA  (cytosol)
   Genes: CDA91137.1 or CDA89322.1 or CDA90932.1 or CDA92167.1

beta-Alanine metabolism
1. 3-aminopropanal:NAD+ oxidoreductase, EC 1.2.1.-, 1.2.1.19, 1.2.1.3
   beta-Alanine + NADH + 2 H+ <-> 3-Aminopropanal + H2O + NAD  (cytosol)
   Genes: CDA89454.1 or CDA91720.1

Lipopolysaccharide biosynthesis
1. (R)-3-Hydroxytetradecanoly-[acyl-carrier-protein]:UDP-N-acetyl-glucosamine 3-O-(3-hydroxytetradecanoyl)transferase, EC 2.3.1.129
   HMA + UDP-N-acetylglucosamine + H+ -> UDP-3-O-(beta-hydroxymyristoyl)-N-acetylglucosamine + ACP  (cytosol)
   Genes: CDA89411.1

9-decynoate biosynthesis
1. acyl-[acyl-carrier-protein] synthetase  (n-C10:0), EC 6.2.1.20
   Decanoate + ATP + ACP -> Decanoyl-ACP + PPi + AMP + H+  (cytosol)
   Genes: CDA89411.1

S-methyl-5'-thioadenosine degradation III
1. S-methyl-5'-thioadenosine amidohydrolase, EC 3.5.4.31
   5-Methylthioadenosine + H2O + H+ -> 5'-Deoxy-5'-methylthioinosine + NH3  (cytosol)
   Genes: CDA90028.1 or CDA90028.1

methylerythritol phosphate pathway I
1. rxn43581_c0, EC 1.17.7.3
   1-Hydroxy-2-methyl-2-butenyl 4-diphosphate + Oxidized-flavodoxins + H2O <-> Reduced-flavodoxins + 2 H+ + 2-C-methyl-D-erythritol2-4-cyclodiphosphate  (cytosol)
   Genes: CDA92607.1

methanogenesis from dimethylamine
1. dimethylamine-corrinoid protein Co-methyltransferase, EC 2.1.1.249
   MtbC-Proteins + H+ + (CH3)2NH <-> Methanamine + Methylated-MtbC-Proteins  (cytosol)
   Genes: CDA92434.1

Valine, leucine and isoleucine biosynthesis
1. 2-Oxo-4-methyl-3-carboxypentanoate decarboxylation
   2-isopropyl-3-oxosuccinate + H+ -> CO2 + 4MOP  (cytosol)

Tryptophan metabolism
1. rxn02989
   2-Amino-3-carboxymuconate semialdehyde -> Quinolinate + H2O  (cytosol)

L-lysine degradation VII
1. RXN-8243
   H2O2 + 2-Oxo-6-aminocaproate -> 5-Aminopentanoate + H2O + CO2  (cytosol)

poly(ribitol phosphate) wall teichoic acid biosynthesis I (B. subtilis)
1. UDP-N-acetyl-D-mannosamine:N-acetyl-beta-D-glucosaminyldiphosphoundecaprenol beta-1,4-N-acetylmannosaminyltransferase, EC 2.4.1.187
   UDP-N-acetyl-D-mannosamine + Undecaprenyl diphospho N-acetyl-glucosamine -> N-Acetyl-beta-D-mannosaminyl-1,4-N-acetyl-D- glucosaminyldiphosphoundecaprenol + UDP  (cytosol)

glucose and glucose-1-phosphate degradation
1. D-Glucose-1-phosphate phosphohydrolase, EC 3.1.3.10
   H2O + Glucose-1-phosphate -> D-Glucose + Phosphate  (cytosol)

Starch and sucrose metabolism
1. Maltodextrin glucosidase (maltotriose), EC 2.4.1.8, 3.2.1.20
   Maltose + D-Glucose -> Amylotriose + H2O  (cytosol)

pyridoxal 5'-phosphate biosynthesis II
1. pyridoxal 5'-phosphate synthase (glutamine hydrolyzing), EC 4.3.3.6
   L-Glutamine + ribose-5-phosphate + Glyceraldehyde3-phosphate -> 3 H2O + Phosphate + Pyridoxal phosphate + L-Glutamate + H+  (cytosol)

L-histidine degradation II
1. N-formimidoyl-L-glutamate iminohydrolase, EC 3.5.3.13
   H2O + N-Formimino-L-glutamate -> N-formyl-L-glutamate + NH3  (cytosol)
2. beta-citryl-L-glutamate hydrolase, EC 3.5.1.68
   H2O + N-formyl-L-glutamate -> L-Glutamate + Formate  (cytosol)

L-histidine degradation V
1. rxn45106_c0, EC 2.6.1.58
   Pyruvate + L-Histidine -> L-Alanine  (cytosol)

mixed acid fermentation
1. phosphate:oxaloacetate carboxy-lyase (phosphorylating), EC 4.1.1.31
   Phosphate + Oxaloacetate -> Phosphoenolpyruvate + H2CO3  (cytosol)

L-cysteine degradation II
1. rxn47875_c0
   L-Cysteine -> H+ + H2S + Dehydroalanine  (cytosol)

sulfide oxidation III (persulfide dioxygenase)
1. S-sulfanylglutathione:oxygen oxidoreductase
   S-Sulfanylglutathione + O2 -> (2S)-2-azaniumyl-5-{[(2R)-1-[(carboxylatomethyl)amino]-1-oxo-3-(sulfinatosulfanyl)propan-2-yl]amino}-5-oxopentanoate + H+  (cytosol)
2. rxn41401_c0
   H2O + (2S)-2-azaniumyl-5-{[(2R)-1-[(carboxylatomethyl)amino]-1-oxo-3-(sulfinatosulfanyl)propan-2-yl]amino}-5-oxopentanoate -> GSH + Sulfite  (cytosol)

sulfur oxidation II (Fe+3-dependent)
1. R08677, EC 1.13.11.18
   GSH + S -> S-Sulfanylglutathione  (cytosol)